One subsystem of 1981510.4 (emmamglass/ProbioticsAndWomensHealth), a genome-scale metabolic model of Monoglobus pectinilyticus: 3 reactions and 8 genes.
The model file names no subsystems; reactions are grouped by the subsystem or pathway that their identifiers have in BiGG, VMH, KEGG or MetaCyc, so a group may be only a fragment of its pathway.
Identifiers like tro:trd_1070 are KEGG genes, often of other species, which seem to stand in for this genome's matching genes.

reaction | equation | compartment | EC | gene rule | PMID
4-Nitrophenylphosphatase | 4-Nitrophenyl phosphate + H2O ⇌ PNP + Phosphate | cytosol | 3.1.3.1, 3.1.3.2, 3.1.3.41 | tro:trd_1070 | -
Acylamide aminohydrolase | Benzamide + H2O → Benzoate + NH3 | cytosol | 3.5.1.4 | vei:Veis_0353 or pbd:PBOR_08270 or pgm:PGRAT_07945 or lagg:B0E33_10030 or pjd:Pjdr2_0528 | -
vanillin:NAD oxidoreductase | Vanillin + H2O + NAD ⇌ Vanillate + NADH + 2 H+ | cytosol | 1.2.1.67 | phr:C6569_00880 or pstg:E8M01_18255 | -

Genes: tro:trd_1070, vei:Veis_0353, pbd:PBOR_08270, pgm:PGRAT_07945, lagg:B0E33_10030, pjd:Pjdr2_0528, phr:C6569_00880, pstg:E8M01_18255

Subsystem: Aminobenzoate degradation